Amino Acid Metabolism in an organism or community that the file does not name
Subsystem of iCBI665 (TrinhLab/ctherm-gem), a genome-scale metabolic model of an organism or community that the file does not name. It holds 4 reactions and 6 genes.
The model file names no subsystems; reactions are grouped by the subsystem or pathway that their identifiers have in BiGG, VMH, KEGG or MetaCyc, so a group may be only a fragment of its pathway.

reaction | equation | compartment | EC | gene rule | PMID
CITCIb_c0: R03898 | H2O + Citraconate => D-erythro-3-Methylmalate | cytosol_0 | 4.2.1.35 | CLO1313_RS14655_CDS_1 or CLO1313_RS14650_CDS_1 | -
CITMS_c0: CustomReaction | H2O + Pyruvate + Acetyl-CoA => CoA + H+ + Citramalate | cytosol_0 | - | CLO1313_RS04395_CDS_1 or CLO1313_RS00545_CDS_1 | -
LDAPAT_c0: LL 2 6 diaminoheptanedioate 2 oxoglutarate aminotransferase | 2-Oxoglutarate + LL-2,6-Diaminopimelate => H2O + L-Glutamate + H+ + tetrahydrodipicolinate | cytosol_0 | 2.6.1.83 | CLO1313_RS03360_CDS_1 | -
ORNTAC_c0: N2 Acetyl L ornithine L glutamate N acetyltransferase | L-Glutamate + N-Acetylornithine => Ornithine + N-Acetyl-L-glutamate | cytosol_0 | 2.3.1.35 | CLO1313_RS10900_CDS_1 | -

Genes: CLO1313_RS10900_CDS_1, CLO1313_RS14655_CDS_1, CLO1313_RS14650_CDS_1, CLO1313_RS04395_CDS_1, CLO1313_RS00545_CDS_1, CLO1313_RS03360_CDS_1